Lactobacillus rhamnosus strain Lrh4 (Tjmoutinho/Lactobacillus): Reactions with no subsystem (part 1 of 2)
Organism: Lacticaseibacillus rhamnosus
299 reactions and 230 genes.

1. N-Acyl-L-aspartate amidohydrolase, EC 3.5.1.15
   H2O + N-Acyl-L-aspartate <-> L-Aspartate + Carboxylic acid  (cytosol)
   Genes: 47715_._155_._peg_._2507

2. aminopeptidase, EC 3.4.13.18
   H2O + gly-asp-L <-> Glycine + L-Aspartate  (cytosol)
   Genes: 47715_._155_._peg_._2155 or (47715_._155_._peg_._2111 or 47715_._155_._peg_._522)

3. Gly-Phe aminopeptidase, EC 3.4.11.2
   H2O + Gly-Phe <-> Glycine + L-Phenylalanine  (cytosol)
   Genes: 47715_._155_._peg_._2155 or (47715_._155_._peg_._2111 or 47715_._155_._peg_._522)

4. aminopeptidase, EC 3.4.13.18
   H2O + L-alanylglycine <-> Glycine + L-Alanine  (cytosol)
   Genes: 47715_._155_._peg_._2155 or (47715_._155_._peg_._2111 or 47715_._155_._peg_._522)

5. Gly-Try aminopeptidase, EC 3.4.11.2
   H2O + Gly-Tyr <-> Glycine + L-Tyrosine  (cytosol)
   Genes: 47715_._155_._peg_._2155 or (47715_._155_._peg_._2111 or 47715_._155_._peg_._522)

6. aminopeptidase, EC 3.4.13.18
   H2O + Gly-Gln <-> Glycine + L-Glutamine  (cytosol)
   Genes: 47715_._155_._peg_._2155 or (47715_._155_._peg_._2111 or 47715_._155_._peg_._522)

7. Gly-Cys aminopeptidase, EC 3.4.11.2
   H2O + Gly-Cys <-> Glycine + L-Cysteine  (cytosol)
   Genes: 47715_._155_._peg_._2155 or (47715_._155_._peg_._2111 or 47715_._155_._peg_._522)

8. methionyl aminopeptidase
   H2O + gly-glu-L <-> L-Glutamate + Glycine  (cytosol)
   Genes: 47715_._155_._peg_._2155 or (47715_._155_._peg_._2111 or 47715_._155_._peg_._522)

9. 10-Formyltetrahydrofolate:L-glutamate ligase (ADP-forming), EC 6.3.2.12, 6.3.2.17
   ATP + L-Glutamate + 10-Formyltetrahydrofolate -> ADP + Phosphate + H+ + 10-Formyl-THF-L-glutamate  (cytosol)
   Genes: 47715_._155_._peg_._423 and 47715_._155_._peg_._423

10. methionyl aminopeptidase
   H2O + ala-L-glu-L <-> L-Glutamate + L-Alanine  (cytosol)
   Genes: 47715_._155_._peg_._2155 or (47715_._155_._peg_._2111 or 47715_._155_._peg_._522)

11. 4-Hydroxy-L-glutamate:2-oxoglutarate aminotransferase, EC 2.6.1.23
   2-Oxoglutarate + 4-Hydroxy-L-glutamate <-> L-Glutamate + 4-Hydroxy-2-oxoglutarate  (cytosol)
   Genes: 47715_._155_._peg_._2112 or 47715_._155_._peg_._318

12. ATP:L-glutamate 1-phosphotransferase, EC 2.7.2.13
   ATP + L-Glutamate + H+ <-> ADP + L-Glutamyl 1-phosphate  (cytosol)
   Genes: 47715_._155_._peg_._752

13. GramPositiveBiomass auto biomass
   41.2914 ATP + 0.00793966 NAD + 0.00793966 NADP + 0.00793966 CoA + 0.00793966 FAD + 0.00793966 Pyridoxal phosphate + 0.00793966 S-Adenosyl-L-methionine + 0.261005 L-Glutamate + 0.00793966 Heme + 0.00793966 Mn2+ + 0.409331 Glycine + 0.00793966 Zn2+ + 0.267561 L-Alanine + 0.0424026 GTP + 0.323695 L-Lysine + 0.148326 L-Aspartate + 0.00793966 GSH + 0.00793966 Sulfate + 0.193398 L-Arginine + 0.0261242 CTP + 0.261005 L-Glutamine + 0.216753 L-Serine + 0.00793966 TPP + 0.00793966 Cu2+ + 0.113498 L-Methionine + 0.0282247 UTP + 0.00793966 Ca2+ + 0.0544956 L-Tryptophan + 0.176189 L-Phenylalanine + 41.257 H+ + 0.11104 L-Tyrosine + 0.056954 L-Cysteine + 0.00793966 Tetrahydrofolate + 0.00793966 Cl- + 0.34746 L-Leucine + 0.0143025 dATP + 0.00793966 Putrescine + 0.0819482 L-Histidine + 0.161028 L-Proline + 0.148326 L-Asparagine + 0.00793966 Co2+ + 0.307716 L-Valine + 0.186842 L-Threonine + 0.00793966 Calomide + 0.00793966 10-Formyltetrahydrofolate + 0.00793966 K+ + 0.00793966 Riboflavin + 0.0125718 dGTP + 0.00793966 Mg + 0.00793966 Spermidine + 0.270429 L-Isoleucine + 0.00793966 5-Methyltetrahydrofolate + 0.0125718 dCTP + 0.0143025 TTP + 0.00793966 Siroheme + 0.00180606 Bactoprenyl diphosphate + 0.00793966 Fe2+ + 0.00793966 fe3 + 0.00180606 tcam + 0.00793966 ACP + 0.00793966 2-Demethylmenaquinone 8 + 0.00793966 Menaquinone 8 + 0.00858713 phosphatidylethanolamine dioctadecanoyl + 0.00858713 Phosphatidylglycerol dioctadecanoyl + 0.00793966 Ubiquinone-8 + 0.00180606 Peptidoglycan polymer (n subunits) + 0.00180606 glycerol teichoic acid (n=45), linked, unsubstituted + 0.00180606 glycerol teichoic acid (n=45), linked, D-ala substituted + 0.00180606 glycerol teichoic acid (n=45), linked, glucose substituted + 0.00858713 Diisoheptadecanoylphosphatidylethanolamine + 0.00858713 Dianteisoheptadecanoylphosphatidylethanolamine + 0.00858713 Diisoheptadecanoylphosphatidylglycerol + 0.00858713 Dianteisoheptadecanoylphosphatidylglycerol + 0.00180606 Stearoyllipoteichoic acid (n=24), linked, unsubstituted + 0.00180606 Isoheptadecanoyllipoteichoic acid (n=24), linked, unsubstituted + 0.00180606 Anteisoheptadecanoyllipoteichoic acid (n=24), linked, unsubstituted + 0.00180606 Stearoyllipoteichoic acid (n=24), linked, glucose substituted + 0.00180606 Isoheptadecanoyllipoteichoic acid (n=24), linked, glucose substituted + 0.00180606 Anteisoheptadecanoyllipoteichoic acid (n=24), linked, glucose substituted + 0.00180606 Stearoyllipoteichoic acid (n=24), linked, N-acetyl-D-glucosamine + 0.00180606 Isoheptadecanoyllipoteichoic acid (n=24), linked, N-acetyl-D-glucosamine + 0.00180606 Anteisoheptadecanoyllipoteichoic acid (n=24), linked, N-acetyl-D-glucosamine + 0.00180606 Stearoyllipoteichoic acid (n=24), linked, D-alanine substituted + 0.00180606 Isoheptadecanoyllipoteichoic acid (n=24), linked, D-alanine substituted + 0.00180606 Anteisoheptadecanoyllipoteichoic acid (n=24), linked, D-alanine substituted + 0.00858713 Stearoylcardiolipin (B. subtilis) + 0.00858713 Isoheptadecanoylcardiolipin (B. subtilis) + 0.00858713 Anteisoheptadecanoylcardiolipin (B. subtilis) + Protein biosynthesis + DNA replication + RNA transcription -> 45.354 H2O + 41.257 ADP + 41.2491 Phosphate + 0.184895 PPi + 0.00793966 Dimethylbenzimidazole + 0.00793966 Cobinamide + Biomass + 0.00793966 apo-ACP + 0.00722423 Peptidoglycan polymer (n-1 subunits)  (cytosol)

14. Peptidoglycan subunit synthesis
   Undecaprenyl-diphospho-N-acetylmuramoyl--N-acetylglucosamine-L-ala-D-glu-meso-2-6-diaminopimeloyl-D-ala-D-ala + Peptidoglycan polymer (n-1 subunits) <-> Bactoprenyl diphosphate + Peptidoglycan polymer (n subunits)  (cytosol)
   Genes: 47715_._155_._peg_._1525 or 47715_._155_._peg_._1541 or 47715_._155_._peg_._2595

15. Teichoic acid (D-alanine substituted) export, EC 3.6.3.40
   Prenol-45n teichoic acid-alanine substituted + Peptidoglycan polymer (n-1 subunits) -> H+ + Undecaprenylphosphate + glycerol teichoic acid (n=45), linked, D-ala substituted  (cytosol)

16. Teichoic acid (glucose substituted) export, EC 3.6.3.40
   Prenol-45n teichoic acid-glucose substituted + Peptidoglycan polymer (n-1 subunits) -> H+ + Undecaprenylphosphate + glycerol teichoic acid (n=45), linked, glucose substituted  (cytosol)

17. Teichoic acid (unsubstituted) export, EC 3.6.3.40
   Prenol-45n teichoic acid + Peptidoglycan polymer (n-1 subunits) -> H+ + Undecaprenylphosphate + glycerol teichoic acid (n=45), linked, unsubstituted  (cytosol)

18. methionyl aminopeptidase
   H2O + ala-L-Thr-L <-> L-Alanine + L-Threonine  (cytosol)
   Genes: 47715_._155_._peg_._2155 or (47715_._155_._peg_._2111 or 47715_._155_._peg_._522)

19. aminopeptidase, EC 3.4.13.18
   H2O + Ala-Gln <-> L-Alanine + L-Glutamine  (cytosol)
   Genes: 47715_._155_._peg_._2155 or (47715_._155_._peg_._2111 or 47715_._155_._peg_._522)

20. aminopeptidase, EC 3.4.13.18
   H2O + ala-L-asp-L <-> L-Alanine + L-Aspartate  (cytosol)
   Genes: 47715_._155_._peg_._2155 or (47715_._155_._peg_._2111 or 47715_._155_._peg_._522)

21. aminopeptidase, EC 3.4.13.18
   H2O + Ala-His <-> L-Alanine + L-Histidine  (cytosol)
   Genes: 47715_._155_._peg_._2155 or (47715_._155_._peg_._2111 or 47715_._155_._peg_._522)

22. methionyl aminopeptidase
   H2O + H+ + met-L-ala-L <-> L-Alanine + L-Methionine  (cytosol)
   Genes: 47715_._155_._peg_._2155 or (47715_._155_._peg_._2111 or 47715_._155_._peg_._522)

23. aminopeptidase, EC 3.4.13.18
   H2O + Gly-Met <-> Glycine + L-Methionine  (cytosol)
   Genes: 47715_._155_._peg_._2155 or (47715_._155_._peg_._2111 or 47715_._155_._peg_._522)

24. Gly-Leu aminopeptidase, EC 3.4.11.2
   H2O + Gly-Leu <-> Glycine + L-Leucine  (cytosol)
   Genes: 47715_._155_._peg_._2155 or (47715_._155_._peg_._2111 or 47715_._155_._peg_._522)

25. Glycodeoxycholate amidohydrolase, EC 3.5.1.24
   H2O + Glycodeoxycholate <-> Glycine + Deoxycholate  (cytosol)
   Genes: 47715_._155_._peg_._1776

26. methionyl aminopeptidase
   H2O + gly-asn-L <-> Glycine + L-Asparagine  (cytosol)
   Genes: 47715_._155_._peg_._2155 or (47715_._155_._peg_._2111 or 47715_._155_._peg_._522)

27. Taurodeoxycholate amidohydrolase, EC 3.5.1.24
   H2O + Taurodeoxycholate <-> Taurine + Deoxycholate  (cytosol)
   Genes: 47715_._155_._peg_._1776

28. N(alpha)-Benzyloxycarbonyl-L-leucine urethanehydrolase, EC 3.5.1.64
   H2O + H+ + N(alpha)-Benzyloxycarbonyl-L-leucine <-> CO2 + L-Leucine + Phenylcarbinol  (cytosol)
   Genes: 47715_._155_._peg_._79

29. L-Histidinol:NAD+ oxidoreductase, EC 1.1.1.23
   H2O + 2 NAD + L-Histidinol <-> 2 NADH + 3 H+ + L-Histidine  (cytosol)
   Genes: 47715_._155_._peg_._372

30. thiazole phosphate synthesis
   ATP + L-Tyrosine + L-Cysteine + 1-deoxy-D-xylulose5-phosphate -> H2O + CO2 + PPi + AMP + L-Alanine + 2 H+ + 4-Methyl-5--2-phosphoethyl-thiazole + 4-Hydroxy-benzylalcohol  (cytosol)
   Genes: 47715_._155_._peg_._589

31. O-Acylcarnitine acylhydrolase, EC 3.1.1.28
   H2O + O-Acylcarnitine <-> Carboxylic acid + H+ + Carnitine  (cytosol)
   Genes: 47715_._155_._peg_._1901

32. Acyl-CoA hydrolase, EC 3.1.2.18, 3.1.2.19, 3.1.2.20
   H2O + Acyl-CoA <-> CoA + Carboxylic acid + 2 H+  (cytosol)
   Genes: 47715_._155_._peg_._1514

33. palmitoyl-lipoteichoic acid synthesis (n=24), linked, glucose substituted, EC 2.4.1.52
   24 UDP-glucose + Palmitoyllipoteichoic acid (n=24), linked, unsubstituted <-> 24 UDP + Palmitoyllipoteichoic acid (n=24), linked, glucose substituted  (cytosol)
   Genes: 47715_._155_._peg_._2114 or 47715_._155_._peg_._2115 or 47715_._155_._peg_._2762 or 47715_._155_._peg_._2763

34. FACOAL160(ISO), EC 6.2.1.3
   ATP + CoA + fa6 -> PPi + AMP + fa6coa  (cytosol)
   Genes: 47715_._155_._peg_._2638

35. 14-methyl-pentadecanoyl-ACP:[acyl-carrier-protein] transferase, EC 2.3.1.0
   CoA + 2 H+ + 14-methyl-pentadecanoyl-ACP <-> fa6coa + ACP  (cytosol)
   Genes: 47715_._155_._peg_._1629

36. [Acyl-carrier-protein] acetyltransferase
   CoA + Myristoyl-ACP <-> Myristoyl-CoA + ACP  (cytosol)
   Genes: 47715_._155_._peg_._1629

37. stearyl-ACP:[acyl-carrier-protein] transferase, EC 2.3.1.3
   CoA + H+ + Octodecanoyl-ACP <-> strcoa + ACP  (cytosol)
   Genes: 47715_._155_._peg_._1629

38. 13-methyl-tetra-decanoyl-ACP:[acyl-carrier-protein] transferase, EC 2.3.1.0
   CoA + 2 H+ + 13-methyl-tetra-decanoyl-ACP <-> fa3coa + ACP  (cytosol)
   Genes: 47715_._155_._peg_._1629

39. 2-methylbutanoyl-CoA:[acyl-carrier-protein] transferase, EC 2.3.1.0
   2-Methylbutyryl-CoA + ACP <-> CoA + H+ + 2-methylbutyryl-ACP  (cytosol)
   Genes: 47715_._155_._peg_._1629

40. 4-methyl-3-oxo-hexanoyl-ACP:malonyl-[acyl-carrier-protein] C-acyltransferase (decarboxylating), EC 2.3.1.0
   Malonyl-acyl-carrierprotein- + 2-methylbutyryl-ACP -> CO2 + ACP + 4-methyl-3-oxo-hexanoyl-ACP  (cytosol)
   Genes: 47715_._155_._peg_._1627 and 47715_._155_._peg_._1632

41. 2-methylpropionyl-CoA:[acyl-carrier-protein] transferase, EC 2.3.1.0
   Isobutyryl-CoA + ACP <-> CoA + H+ + isobutyryl-ACP  (cytosol)
   Genes: 47715_._155_._peg_._1629

42. 2-methylpropionyl-ACP:malonyl-[acyl-carrier-protein] C-acyltransferase (decarboxylating), EC 2.3.1.0
   Malonyl-acyl-carrierprotein- + isobutyryl-ACP -> CO2 + ACP + 4-methyl-3-oxo-pentanoyl-ACP  (cytosol)
   Genes: 47715_._155_._peg_._1627 and 47715_._155_._peg_._1632

43. 14-methyl-hexa-decanoyl-ACP:[acyl-carrier-protein] transferase, EC 2.3.1.0
   CoA + 2 H+ + 14-methyl-hexa-decanoyl-ACP <-> fa12coa + ACP  (cytosol)
   Genes: 47715_._155_._peg_._1629

44. anteisoheptadecanoyl-1-acylglycerol-3-phosphate O-acyltransferase, EC 2.3.1.51
   fa12coa + 1-anteisoheptadecanoyl-sn-glycerol 3-phosphate -> CoA + H+ + 1,2-dianteisoheptadecanoyl-sn-glycerol 3-phosphate  (cytosol)

45. anteisoheptadecanoyl-Diacylglycerol kinase, EC 2.7.1.107
   ATP + 1,2-Dianteisoheptadecanoyl-sn-glycerol <-> ADP + 1,2-dianteisoheptadecanoyl-sn-glycerol 3-phosphate  (cytosol)
   Genes: 47715_._155_._peg_._680

46. anteisoheptadecanoyl-phosphatidate cytidylyltransferase, EC 2.7.7.41
   CTP + 1,2-dianteisoheptadecanoyl-sn-glycerol 3-phosphate <-> PPi + H+ + CDP-1,2-dianteisoheptadecanoylglycerol  (cytosol)
   Genes: 47715_._155_._peg_._2385

47. anteisoheptadecanoyl-CDPdiacylglycerol:sn-glycerol-3-phosphate 3-phosphatidyltransferase, EC 2.7.8.5
   Glycerol-3-phosphate + CDP-1,2-dianteisoheptadecanoylglycerol <-> CMP + Dianteisoheptadecanoylphosphatidylglycerophosphate  (cytosol)
   Genes: 47715_._155_._peg_._632

48. anteisoheptadecanoyl-Phosphatidylglycerophosphate phosphohydrolase, EC 3.1.3.27
   H2O + Dianteisoheptadecanoylphosphatidylglycerophosphate -> Phosphate + H+ + Dianteisoheptadecanoylphosphatidylglycerol  (cytosol)

49. anteisoheptadecanoyl-cardiolipin synthase
   2 Dianteisoheptadecanoylphosphatidylglycerol -> Glycerol + Anteisoheptadecanoylcardiolipin (B. subtilis)  (cytosol)

50. Glycerophosphodiester phosphodiesterase (Glycerophosphoglycerol), EC 3.1.4.46
   H2O + Glycerophosphoglycerol <-> H+ + Glycerol-3-phosphate + Glycerol  (cytosol)
   Genes: 47715_._155_._peg_._1726 or 47715_._155_._peg_._2250 or 47715_._155_._peg_._2509

51. isopentadecanoyl-CDPdiacylglycerol:sn-glycerol-3-phosphate 3-phosphatidyltransferase, EC 2.7.8.5
   Glycerol-3-phosphate + CDP-1,2-diisopentadecanoylglycerol <-> CMP + Diisopentadecanoylphosphatidylglycerophosphate  (cytosol)
   Genes: 47715_._155_._peg_._632

52. anteisopentadecanoyl-CDPdiacylglycerol:sn-glycerol-3-phosphate 3-phosphatidyltransferase, EC 2.7.8.5
   Glycerol-3-phosphate + CDP-1,2-dianteisopentadecanoylglycerol <-> CMP + Dianteisopentadecanoylphosphatidylglycerophosphate  (cytosol)
   Genes: 47715_._155_._peg_._632

53. Phosphatidylglycerol synthase (n-C16:0), EC 2.7.8.5
   Glycerol-3-phosphate + CDP-1,2-dihexadecanoylglycerol <-> CMP + Phosphatidylglycerophosphate dihexadecanoyl  (cytosol)
   Genes: 47715_._155_._peg_._632

54. Phosphatidylglycerol synthase (n-C18:1), EC 2.7.8.5
   Glycerol-3-phosphate + CDP-1,2-dioctadec-11-enoylglycerol <-> CMP + Phosphatidylglycerophosphate dioctadec-11-enoyl  (cytosol)
   Genes: 47715_._155_._peg_._632

55. isohexadecanoyl-CDPdiacylglycerol:sn-glycerol-3-phosphate 3-phosphatidyltransferase, EC 2.7.8.5
   Glycerol-3-phosphate + CDP-1,2-diisohexadecanoylglycerol <-> CMP + Diisohexadecanoylphosphatidylglycerophosphate  (cytosol)
   Genes: 47715_._155_._peg_._632

56. glycerol-3-phosphate dehydrogenase (menaquinone-8), EC 1.1.99.5
   Glycerol-3-phosphate + Menaquinone 8 -> Glycerone-phosphate + Menaquinol 8  (cytosol)
   Genes: 47715_._155_._peg_._187

57. Phosphatidylglycerol synthase (n-C18:0), EC 2.7.8.5
   Glycerol-3-phosphate + CDP-1,2-dioctadecanoylglycerol <-> CMP + Phosphatidylglycerophosphate dioctadecanoyl  (cytosol)
   Genes: 47715_._155_._peg_._632

58. Phosphatidylglycerol synthase (n-C14:1), EC 2.7.8.5
   Glycerol-3-phosphate + CDP-1,2-ditetradec-7-enoylglycerol <-> CMP + Phosphatidylglycerophosphate ditetradec-7-enoyl  (cytosol)
   Genes: 47715_._155_._peg_._632

59. Phosphatidylglycerol synthase (n-C14:0), EC 2.7.8.5
   Glycerol-3-phosphate + CDP-1,2-ditetradecanoylglycerol <-> CMP + Phosphatidylglycerophosphate ditetradecanoyl  (cytosol)
   Genes: 47715_._155_._peg_._632

60. isoheptadecanoyl-CDPdiacylglycerol:sn-glycerol-3-phosphate 3-phosphatidyltransferase, EC 2.7.8.5
   Glycerol-3-phosphate + CDP-1,2-diisoheptadecanoylglycerol <-> CMP + Diisoheptadecanoylphosphatidylglycerophosphate  (cytosol)
   Genes: 47715_._155_._peg_._632

61. isoheptadecanoyl-Phosphatidylglycerophosphate phosphohydrolase, EC 3.1.3.27
   H2O + Diisoheptadecanoylphosphatidylglycerophosphate -> Phosphate + H+ + Diisoheptadecanoylphosphatidylglycerol  (cytosol)

62. isoheptadecanoyl-cardiolipin synthase
   2 Diisoheptadecanoylphosphatidylglycerol -> Glycerol + Isoheptadecanoylcardiolipin (B. subtilis)  (cytosol)

63. isotetradecanoyl-CDPdiacylglycerol:sn-glycerol-3-phosphate 3-phosphatidyltransferase, EC 2.7.8.5
   Glycerol-3-phosphate + CDP-1,2-diisotetradecanoylglycerol <-> CMP + Diisotetradecanoylphosphatidylglycerophosphate  (cytosol)
   Genes: 47715_._155_._peg_._632

64. Phosphatidylglycerol synthase (n-C12:0), EC 2.7.8.5
   Glycerol-3-phosphate + CDP-1,2-didodecanoylglycerol <-> CMP + Phosphatidylglycerophosphate didodecanoyl  (cytosol)
   Genes: 47715_._155_._peg_._632

65. Phosphatidylglycerol synthase (n-C16:1), EC 2.7.8.5
   Glycerol-3-phosphate + CDP-1,2-dihexadec-9-enoylglycerol <-> CMP + Phosphatidylglycerophosphate dihexadec-9-enoyl  (cytosol)
   Genes: 47715_._155_._peg_._632

66. isoheptadecanoyl-glycerol-3-phosphate O-acyltransferase, EC 2.3.1.15
   Glycerol-3-phosphate + fa11coa -> CoA + 1-isoheptadecanoyl-sn-glycerol 3-phosphate  (cytosol)

67. isoheptadecanoyl-1-acylglycerol-3-phosphate O-acyltransferase, EC 2.3.1.51
   fa11coa + 1-isoheptadecanoyl-sn-glycerol 3-phosphate -> CoA + H+ + 1,2-diisoheptadecanoyl-sn-glycerol 3-phosphate  (cytosol)

68. isoheptadecanoyl-Diacylglycerol kinase, EC 2.7.1.107
   ATP + 1,2-Diisoheptadecanoyl-sn-glycerol <-> ADP + 1,2-diisoheptadecanoyl-sn-glycerol 3-phosphate  (cytosol)
   Genes: 47715_._155_._peg_._680

69. isoheptadecanoyl-phosphatidate cytidylyltransferase, EC 2.7.7.41
   CTP + 1,2-diisoheptadecanoyl-sn-glycerol 3-phosphate <-> PPi + H+ + CDP-1,2-diisoheptadecanoylglycerol  (cytosol)
   Genes: 47715_._155_._peg_._2385

70. isoheptadecanoyl-CDPdiacylglycerol-serine O-phosphatidyltransferase, EC 2.7.8.8
   L-Serine + CDP-1,2-diisoheptadecanoylglycerol -> CMP + 2 H+ + Diisoheptadecanoylphosphatidylserine  (cytosol)

71. isoheptadecanoyl-phosphatidylserine decarboxylase, EC 4.1.1.65
   2 H+ + Diisoheptadecanoylphosphatidylserine -> CO2 + Diisoheptadecanoylphosphatidylethanolamine  (cytosol)

72. anteisoheptadecanoyl-glycerol-3-phosphate O-acyltransferase, EC 2.3.1.15
   Glycerol-3-phosphate + fa12coa -> CoA + 1-anteisoheptadecanoyl-sn-glycerol 3-phosphate  (cytosol)

73. Lysophospholipase L2 (2-acylglycerophosphotidate, n-C18:0), EC 3.1.1.5
   2 H+ + Glycerol-3-phosphate + ocdca -> H2O + 2-octadecanoyl-sn-glycerol 3-phosphate  (cytosol)

74. Phospholipase A1 (phosphatidate, n-C18:0) (periplasm), EC 3.1.1.32
   H+ + ocdca + 2-octadecanoyl-sn-glycerol 3-phosphate -> H2O + 1,2-dioctadecanoyl-sn-glycerol 3-phosphate  (cytosol)

75. CDP-diacylglycerol synthetase (n-C18:0), EC 2.7.7.41
   CTP + 1,2-dioctadecanoyl-sn-glycerol 3-phosphate <-> PPi + H+ + CDP-1,2-dioctadecanoylglycerol  (cytosol)
   Genes: 47715_._155_._peg_._2385

76. diacylglycerol kinase (n-C18:0), EC 2.7.1.107
   ATP + 1,2-Diacyl-sn-glycerol dioctadecanoyl <-> ADP + 1,2-dioctadecanoyl-sn-glycerol 3-phosphate  (cytosol)
   Genes: 47715_._155_._peg_._680

77. anteisoheptadecanoyl-CDPdiacylglycerol-serine O-phosphatidyltransferase, EC 2.7.8.8
   L-Serine + CDP-1,2-dianteisoheptadecanoylglycerol -> CMP + 2 H+ + Dianteisoheptadecanoylphosphatidylserine  (cytosol)

78. anteisoheptadecanoyl-phosphatidylserine decarboxylase, EC 4.1.1.65
   2 H+ + Dianteisoheptadecanoylphosphatidylserine -> CO2 + Dianteisoheptadecanoylphosphatidylethanolamine  (cytosol)

79. 12-methyl-tetra-decanoyl-ACP:[acyl-carrier-protein] transferase, EC 2.3.1.0
   CoA + 2 H+ + 12-methyl-tetra-decanoyl-ACP <-> fa4coa + ACP  (cytosol)
   Genes: 47715_._155_._peg_._1629

80. 12-methyl-tridecanoyl-ACP:[acyl-carrier-protein] transferase, EC 2.3.1.0
   CoA + 2 H+ + 12-methyl-tridecanoyl-ACP <-> fa1coa + ACP  (cytosol)
   Genes: 47715_._155_._peg_._1629

81. 15-methyl-hexa-decanoyl-ACP:[acyl-carrier-protein] transferase, EC 2.3.1.0
   CoA + 2 H+ + 15-methyl-hexa-decanoyl-ACP <-> fa11coa + ACP  (cytosol)
   Genes: 47715_._155_._peg_._1629

82. 3-methylbutanoyl-CoA:[acyl-carrier-protein] transferase, EC 2.3.1.0
   Isovaleryl-CoA + ACP <-> CoA + H+ + isovaleryl-ACP  (cytosol)
   Genes: 47715_._155_._peg_._1629

83. 3-methylbutanoyl-ACP:malonyl-[acyl-carrier-protein] C-acyltransferase (decarboxylating), EC 2.3.1.0
   Malonyl-acyl-carrierprotein- + isovaleryl-ACP -> CO2 + ACP + 5-methyl-3-oxo-hexanoyl-ACP  (cytosol)
   Genes: 47715_._155_._peg_._1627 and 47715_._155_._peg_._1632

84. 5-methyl-3-oxo-hexanoyl-ACP:NADP+ oxidoreductase, EC 1.1.1.0
   NADPH + H+ + 5-methyl-3-oxo-hexanoyl-ACP -> NADP + 5-methyl-3-hydroxy-hexanoyl-ACP  (cytosol)

85. 5-methyl-3-hydroxy-hexanoyl-ACP hydro-lyase, EC 4.2.1.0
   5-methyl-3-hydroxy-hexanoyl-ACP -> H2O + 5-methyl-trans-hex-2-enoyl-ACP  (cytosol)

86. 5-methyl-trans-hex-2-enoyl-ACP:NAD+ oxidoreductase (A-specific), EC 1.3.1.0
   NADH + H+ + 5-methyl-trans-hex-2-enoyl-ACP -> NAD + 5-methyl-hexanoyl-ACP  (cytosol)

87. 5-methyl-hexanoyl-ACP:malonyl-[acyl-carrier-protein] C-acyltransferase (decarboxylating), EC 2.3.1.0
   Malonyl-acyl-carrierprotein- + 5-methyl-hexanoyl-ACP -> CO2 + ACP + 7-methyl-3-oxo-octanoyl-ACP  (cytosol)
   Genes: 47715_._155_._peg_._1627 and 47715_._155_._peg_._1632

88. 7-methyl-3-oxo-octanoyl-ACP:NADP+ oxidoreductase, EC 1.1.1.0
   NADPH + H+ + 7-methyl-3-oxo-octanoyl-ACP -> NADP + 7-methyl-3-hydroxy-octanoyl-ACP  (cytosol)

89. 7-methyl-3-hydroxy-octanoyl-ACP hydro-lyase, EC 4.2.1.0
   7-methyl-3-hydroxy-octanoyl-ACP -> H2O + 7-methyl-trans-oct-2-enoyl-ACP  (cytosol)

90. 7-methyl-trans-oct-2-enoyl-ACP:NADP+ oxidoreductase (A-specific), EC 1.3.1.0
   NADPH + H+ + 7-methyl-trans-oct-2-enoyl-ACP -> NADP + 7-methyl-octanoyl-ACP  (cytosol)

91. 7-methyl-octanoyl-ACP:malonyl-[acyl-carrier-protein] C-acyltransferase (decarboxylating), EC 2.3.1.0
   Malonyl-acyl-carrierprotein- + 7-methyl-octanoyl-ACP -> CO2 + ACP + 9-methyl-3-oxo-decanoyl-ACP  (cytosol)
   Genes: 47715_._155_._peg_._1627 and 47715_._155_._peg_._1632

92. 9-methyl-3-oxo-decanoyl-ACP:NADP+ oxidoreductase, EC 1.1.1.0
   NADPH + H+ + 9-methyl-3-oxo-decanoyl-ACP -> NADP + 9-methyl-3-hydroxy-decanoyl-ACP  (cytosol)

93. 9-methyl-3-hydroxy-decanoyl-ACP hydro-lyase, EC 4.2.1.0
   9-methyl-3-hydroxy-decanoyl-ACP -> H2O + 9-methyl-trans-dec-2-enoyl-ACP  (cytosol)

94. 9-methyl-trans-dec-2-enoyl-ACP:NAD+ oxidoreductase (A-specific), EC 1.3.1.0
   NADH + H+ + 9-methyl-trans-dec-2-enoyl-ACP -> NAD + 9-methyl-decanoyl-ACP  (cytosol)

95. 9-methyl-decanoyl-ACP:malonyl-[acyl-carrier-protein] C-acyltransferase (decarboxylating), EC 2.3.1.0
   Malonyl-acyl-carrierprotein- + 9-methyl-decanoyl-ACP -> CO2 + ACP + 11-methyl-3-oxo-dodecanoyl-ACP  (cytosol)
   Genes: 47715_._155_._peg_._1627 and 47715_._155_._peg_._1632

96. 11-methyl-3-oxo-dodecanoyl-ACP:NADP+ oxidoreductase, EC 1.1.1.0
   NADPH + H+ + 11-methyl-3-oxo-dodecanoyl-ACP -> NADP + 11-methyl-3-hydroxy-dodecanoyl-ACP  (cytosol)

97. 11-methyl-3-hydroxy-dodecanoyl-ACP hydro-lyase, EC 4.2.1.0
   11-methyl-3-hydroxy-dodecanoyl-ACP -> H2O + 11-methyl-trans-dodec-2-enoyl-ACP  (cytosol)

98. 11-methyl-trans-dodec-2-enoyl-ACP:NAD+ oxidoreductase (A-specific), EC 1.3.1.0
   NADH + H+ + 11-methyl-trans-dodec-2-enoyl-ACP -> NAD + 11-methyl-dodecanoyl-ACP  (cytosol)

99. 11-methyl-dodecanoyl-ACP:malonyl-[acyl-carrier-protein] C-acyltransferase (decarboxylating), EC 2.3.1.0
   Malonyl-acyl-carrierprotein- + 11-methyl-dodecanoyl-ACP -> CO2 + ACP + 13-methyl-3-oxo-tetra-decanoyl-ACP  (cytosol)
   Genes: 47715_._155_._peg_._1627 and 47715_._155_._peg_._1632

100. 13-methyl-3-oxo-tetra-decanoyl-ACP:NADP+ oxidoreductase, EC 1.1.1.0
   NADPH + H+ + 13-methyl-3-oxo-tetra-decanoyl-ACP -> NADP + 13-methyl-3-hydroxy-tetra-decanoyl-ACP  (cytosol)

101. 13-methyl-3-hydroxy-tetra-decanoyl-ACP hydro-lyase, EC 4.2.1.0
   13-methyl-3-hydroxy-tetra-decanoyl-ACP -> H2O + 13-methyl-trans-tetra-dec-2-enoyl-ACP  (cytosol)

102. 13-methyl-trans-tetra-dec-2-enoyl-ACP:NAD+ oxidoreductase (A-specific), EC 1.3.1.0
   NADH + H+ + 13-methyl-trans-tetra-dec-2-enoyl-ACP -> NAD + 13-methyl-tetra-decanoyl-ACP  (cytosol)

103. 13-methyl-tetra-decanoyl-ACP:malonyl-[acyl-carrier-protein] C-acyltransferase (decarboxylating), EC 2.3.1.0
   Malonyl-acyl-carrierprotein- + 13-methyl-tetra-decanoyl-ACP -> CO2 + ACP + 15-methyl-3-oxo-hexa-decanoyl-ACP  (cytosol)
   Genes: 47715_._155_._peg_._1627 and 47715_._155_._peg_._1632

104. 15-methyl-3-oxo-hexa-decanoyl-ACP:NADP+ oxidoreductase, EC 1.1.1.0
   NADPH + H+ + 15-methyl-3-oxo-hexa-decanoyl-ACP -> NADP + 15-methyl-3-hydroxy-hexa-decanoyl-ACP  (cytosol)

105. 15-methyl-3-hydroxy-hexa-decanoyl-ACP hydro-lyase, EC 4.2.1.0
   15-methyl-3-hydroxy-hexa-decanoyl-ACP -> H2O + 15-methyl-trans-hexa-dec-2-enoyl-ACP  (cytosol)

106. 15-methyl-trans-hexa-dec-2-enoyl-ACP:NAD+ oxidoreductase (A-specific), EC 1.3.1.0
   NADH + H+ + 15-methyl-trans-hexa-dec-2-enoyl-ACP -> NAD + 15-methyl-hexa-decanoyl-ACP  (cytosol)

107. 4-methyl-3-oxo-hexanoyl-ACP:NADP+ oxidoreductase, EC 1.1.1.0
   NADPH + H+ + 4-methyl-3-oxo-hexanoyl-ACP -> NADP + 4-methyl-3-hydroxy-hexanoyl-ACP  (cytosol)

108. 4-methyl-3-hydroxy-hexanoyl-ACP hydro-lyase, EC 4.2.1.0
   4-methyl-3-hydroxy-hexanoyl-ACP -> H2O + 4-methyl-trans-hex-2-enoyl-ACP  (cytosol)

109. 4-methyl-trans-hex-2-enoyl-ACP:NAD+ oxidoreductase (A-specific), EC 1.3.1.0
   NADH + H+ + 4-methyl-trans-hex-2-enoyl-ACP -> NAD + 4-methyl-hexanoyl-ACP  (cytosol)

110. 4-methyl-hexanoyl-ACP:malonyl-[acyl-carrier-protein] C-acyltransferase (decarboxylating), EC 2.3.1.0
   Malonyl-acyl-carrierprotein- + 4-methyl-hexanoyl-ACP -> CO2 + ACP + 6-methyl-3-oxo-octanoyl-ACP  (cytosol)
   Genes: 47715_._155_._peg_._1627 and 47715_._155_._peg_._1632

111. 6-methyl-3-oxo-octanoyl-ACP:NADP+ oxidoreductase, EC 1.1.1.0
   NADPH + H+ + 6-methyl-3-oxo-octanoyl-ACP -> NADP + 6-methyl-3-hydroxy-octanoyl-ACP  (cytosol)

112. 6-methyl-3-hydroxy-octanoyl-ACP hydro-lyase, EC 4.2.1.0
   6-methyl-3-hydroxy-octanoyl-ACP -> H2O + 6-methyl-trans-oct-2-enoyl-ACP  (cytosol)

113. 6-methyl-trans-oct-2-enoyl-ACP:NADP+ oxidoreductase (A-specific), EC 1.3.1.0
   NADPH + H+ + 6-methyl-trans-oct-2-enoyl-ACP -> NADP + 6-methyl-octanoyl-ACP  (cytosol)

114. 6-methyl-octanoyl-ACP:malonyl-[acyl-carrier-protein] C-acyltransferase (decarboxylating), EC 2.3.1.0
   Malonyl-acyl-carrierprotein- + 6-methyl-octanoyl-ACP -> CO2 + ACP + 8-methyl-3-oxo-decanoyl-ACP  (cytosol)
   Genes: 47715_._155_._peg_._1627 and 47715_._155_._peg_._1632

115. 8-methyl-3-oxo-decanoyl-ACP:NADP+ oxidoreductase, EC 1.1.1.0
   NADPH + H+ + 8-methyl-3-oxo-decanoyl-ACP -> NADP + 8-methyl-3-hydroxy-decanoyl-ACP  (cytosol)

116. 8-methyl-3-hydroxy-decanoyl-ACP hydro-lyase, EC 4.2.1.0
   8-methyl-3-hydroxy-decanoyl-ACP -> H2O + 8-methyl-trans-dec-2-enoyl-ACP  (cytosol)

117. 8-methyl-trans-dec-2-enoyl-ACP:NAD+ oxidoreductase (A-specific), EC 1.3.1.0
   NADH + H+ + 8-methyl-trans-dec-2-enoyl-ACP -> NAD + 8-methyl-decanoyl-ACP  (cytosol)

118. 8-methyl-decanoyl-ACP:malonyl-[acyl-carrier-protein] C-acyltransferase (decarboxylating), EC 2.3.1.0
   Malonyl-acyl-carrierprotein- + 8-methyl-decanoyl-ACP -> CO2 + ACP + 10-methyl-3-oxo-dodecanoyl-ACP  (cytosol)
   Genes: 47715_._155_._peg_._1627 and 47715_._155_._peg_._1632

119. 10-methyl-3-oxo-dodecanoyl-ACP:NADP+ oxidoreductase, EC 1.1.1.0
   NADPH + H+ + 10-methyl-3-oxo-dodecanoyl-ACP -> NADP + 10-methyl-3-hydroxy-dodecanoyl-ACP  (cytosol)

120. 10-methyl-3-hydroxy-dodecanoyl-ACP hydro-lyase, EC 4.2.1.0
   10-methyl-3-hydroxy-dodecanoyl-ACP -> H2O + 10-methyl-trans-dodec-2-enoyl-ACP  (cytosol)

121. 10-methyl-trans-dodec-2-enoyl-ACP:NAD+ oxidoreductase (A-specific), EC 1.3.1.0
   NADH + H+ + 10-methyl-trans-dodec-2-enoyl-ACP -> NAD + 10-methyl-dodecanoyl-ACP  (cytosol)

122. 10-methyl-dodecanoyl-ACP:malonyl-[acyl-carrier-protein] C-acyltransferase (decarboxylating), EC 2.3.1.0
   Malonyl-acyl-carrierprotein- + 10-methyl-dodecanoyl-ACP -> CO2 + ACP + 12-methyl-3-oxo-tetra-decanoyl-ACP  (cytosol)
   Genes: 47715_._155_._peg_._1627 and 47715_._155_._peg_._1632

123. 12-methyl-3-oxo-tetra-decanoyl-ACP:NADP+ oxidoreductase, EC 1.1.1.0
   NADPH + H+ + 12-methyl-3-oxo-tetra-decanoyl-ACP -> NADP + 12-methyl-3-hydroxy-tetra-decanoyl-ACP  (cytosol)

124. 12-methyl-3-hydroxy-tetra-decanoyl-ACP hydro-lyase, EC 4.2.1.0
   12-methyl-3-hydroxy-tetra-decanoyl-ACP -> H2O + 12-methyl-trans-tetra-dec-2-enoyl-ACP  (cytosol)

125. 12-methyl-trans-tetra-dec-2-enoyl-ACP:NAD+ oxidoreductase (A-specific), EC 1.3.1.0
   NADH + H+ + 12-methyl-trans-tetra-dec-2-enoyl-ACP -> NAD + 12-methyl-tetra-decanoyl-ACP  (cytosol)

126. 12-methyl-tetra-decanoyl-ACP:malonyl-[acyl-carrier-protein] C-acyltransferase (decarboxylating), EC 2.3.1.0
   Malonyl-acyl-carrierprotein- + 12-methyl-tetra-decanoyl-ACP -> CO2 + ACP + 14-methyl-3-oxo-hexa-decanoyl-ACP  (cytosol)
   Genes: 47715_._155_._peg_._1627 and 47715_._155_._peg_._1632

127. 14-methyl-3-oxo-hexa-decanoyl-ACP:NADP+ oxidoreductase, EC 1.1.1.0
   NADPH + H+ + 14-methyl-3-oxo-hexa-decanoyl-ACP -> NADP + 14-methyl-3-hydroxy-hexa-decanoyl-ACP  (cytosol)

128. 14-methyl-3-hydroxy-hexa-decanoyl-ACP hydro-lyase, EC 4.2.1.0
   14-methyl-3-hydroxy-hexa-decanoyl-ACP -> H2O + 14-methyl-trans-hexa-dec-2-enoyl-ACP  (cytosol)

129. 14-methyl-trans-hexa-dec-2-enoyl-ACP:NAD+ oxidoreductase (A-specific), EC 1.3.1.0
   NADH + H+ + 14-methyl-trans-hexa-dec-2-enoyl-ACP -> NAD + 14-methyl-hexa-decanoyl-ACP  (cytosol)

130. DNA replication
   -> DNA replication  (cytosol)
   Genes: (47715_._155_._peg_._1288 or 47715_._155_._peg_._1289 or 47715_._155_._peg_._1290) and (47715_._155_._peg_._1475 or 47715_._155_._peg_._1476) and (47715_._155_._peg_._1592 or 47715_._155_._peg_._969) and (47715_._155_._peg_._1603 or 47715_._155_._peg_._338) and (47715_._155_._peg_._2493 or 47715_._155_._peg_._33) and (47715_._155_._peg_._2667 or 47715_._155_._peg_._2668) and (47715_._155_._peg_._51 or 47715_._155_._peg_._53 or 47715_._155_._peg_._58) and 47715_._155_._peg_._1168 and 47715_._155_._peg_._1696 and 47715_._155_._peg_._1697 and 47715_._155_._peg_._2056 and 47715_._155_._peg_._2726 and 47715_._155_._peg_._2732 and 47715_._155_._peg_._59 and 47715_._155_._peg_._60 and 47715_._155_._peg_._610 and 47715_._155_._peg_._64 and 47715_._155_._peg_._65 and 47715_._155_._peg_._970

131. ATP:guanidinoethyyl-methyl-phosphate phosphotransferase, EC 2.7.3.7
   ATP + Guanidinoethyl methyl phosphate <-> ADP + H+ + N'-Phosphoguanidinoethyl methyl phosphate  (cytosol)
   Genes: 47715_._155_._peg_._171

132. ATP:D-ribose-5-phosphate 1-phosphotransferase, EC 2.7.1.18
   ATP + H+ + ribose-5-phosphate <-> ADP + Ribose 1,5-bisphosphate  (cytosol)
   Genes: 47715_._155_._peg_._1096

133. isopentadecanoyl-lipoteichoic acid synthesis (n=24), linked, glucose substituted, EC 2.4.1.52
   24 UDP-glucose + Isopentadecanoyllipoteichoic acid (n=24), linked, unsubstituted <-> 24 UDP + Isopentadecanoyllipoteichoic acid (n=24), linked, glucose substituted  (cytosol)
   Genes: 47715_._155_._peg_._2114 or 47715_._155_._peg_._2115 or 47715_._155_._peg_._2762 or 47715_._155_._peg_._2763

134. rxn03463, EC 2.4.99.8
   CMP-N-acetylneuraminate + GT1a <-> CMP + H+ + GQ1  (cytosol)
   Genes: 47715_._155_._peg_._1255

135. Acylneuraminyl hydrolase, EC 3.2.1.18
   Neu5Ac + GT1b <-> H2O + GQ1  (cytosol)
   Genes: 47715_._155_._peg_._2156

136. Lactose galactohydrolase, EC 3.2.1.108, 3.2.1.23
   H2O + LACT <-> D-Glucose + Galactose  (cytosol)
   Genes: 47715_._155_._peg_._2122 or 47715_._155_._peg_._2122

137. Maltodextrin glucosidase (maltopentaose)
   H2O + Maltopentaose <-> D-Glucose + Maltotetraose  (cytosol)
   Genes: 47715_._155_._peg_._1395

138. D-Glucose-1-phosphate:D-glucose-1-phosphate 6-phosphotransferase, EC 2.7.1.41
   2 H+ + 2 Glucose-1-phosphate <-> D-Glucose + D-glucose-1,6-biphosphate  (cytosol)
   Genes: 47715_._155_._peg_._1411 or 47715_._155_._peg_._3038

139. Maltodextrin glucosidase (maltohexaose)
   H2O + Maltohexaose <-> D-Glucose + Maltopentaose  (cytosol)
   Genes: 47715_._155_._peg_._1395

140. Maltodextrin glucosidase (maltotetraose)
   H2O + Maltotetraose <-> D-Glucose + Amylotriose  (cytosol)
   Genes: 47715_._155_._peg_._1395

141. D-glucose aldose-ketose-isomerase, EC 5.3.1.5
   D-Glucose <-> D-Fructose  (cytosol)
   Genes: 47715_._155_._peg_._1788

142. Maltodextrin glucosidase (maltoheptaose)
   H2O + Maltoheptaose <-> D-Glucose + Maltohexaose  (cytosol)
   Genes: 47715_._155_._peg_._1395

143. beta-glucosidase (methyl-alpha-D-glucoside), EC 3.2.1.21
   H2O + alpha-Methyl-D-glucoside <-> D-Glucose + Methanol  (cytosol)
   Genes: 47715_._155_._peg_._2156

144. beta-glucosidase, EC 3.2.1.21
   H2O + beta-Methylglucoside <-> D-Glucose + Methanol  (cytosol)
   Genes: 47715_._155_._peg_._2156

145. Gal-beta1->3GalNAc-beta1->4Gal-beta1->4Glc-beta1->1'Cer galactohydrolase, EC 3.2.1.23
   H2O + GA1 <-> Galactose + GA2  (cytosol)
   Genes: 47715_._155_._peg_._2122

146. rxn06752, EC 3.2.1.18
   H2O + GM2 <-> Neu5Ac + GA2  (cytosol)
   Genes: 47715_._155_._peg_._2156

147. rxn06394, EC 3.2.1.18
   Neu5Ac + LacCer <-> H2O + GM3  (cytosol)
   Genes: 47715_._155_._peg_._2156

148. rxn03467, EC 3.2.1.18
   H2O + GT1b <-> Neu5Ac + GD1b  (cytosol)
   Genes: 47715_._155_._peg_._2156

149. rxn06760, EC 3.2.1.18
   Neu5Ac + GM1 <-> H2O + GD1a  (cytosol)
   Genes: 47715_._155_._peg_._2156

150. rxn03185, EC 2.4.99.8
   CMP-N-acetylneuraminate + GD1a <-> CMP + H+ + GT1b  (cytosol)
   Genes: 47715_._155_._peg_._1255

151. rxn06759, EC 2.4.99.8
   CMP-N-acetylneuraminate + GM1 <-> CMP + H+ + GD1b  (cytosol)
   Genes: 47715_._155_._peg_._1255

152. ATP:nucleoside-phosphate phosphotransferase, EC 2.7.4.4
   ATP + Nucleoside phosphate <-> ADP + NDP  (cytosol)
   Genes: 47715_._155_._peg_._1261

153. myristoyl-lipoteichoic acid synthesis (n=24), unlinked, D-alanine substituted
   24 ATP + 24 D-Alanine + Myristoyllipoteichoic acid (n=24), linked, unsubstituted -> 24 PPi + 24 AMP + 50 H+ + Myristoyllipoteichoic acid (n=24), linked, D-alanine substituted  (cytosol)
   Genes: 47715_._155_._peg_._2609